Cardiolipin Biosynthesis CL(i-12:0/19:0/i-24:0/25:0) (PW333744)

Organism: Mus musculus
Category: Metabolic
Propagated by homology from PW247295

Summary:
Cardiolipin (CL) is an important component of the inner mitochondrial membrane where it constitutes about 20% of the total lipid composition. It is essential for the optimal function of numerous enzymes that are involved in mitochondrial energy metabolism (Wikipedia). Cardiolipin biosynthesis occurs mainly in the mitochondria, but there also exists an alternative synthesis route for CDP-diacylglycerol that takes place in the endoplasmic reticulum. This second route may supplement this pathway. All membrane-localized enzymes are coloured dark green in the image. First, dihydroxyacetone phosphate (or glycerone phosphate) from glycolysis is used by the cytosolic enzyme glycerol-3-phosphate dehydrogenase [NAD(+)] to synthesize sn-glycerol 3-phosphate. Second, the mitochondrial outer membrane enzyme glycerol-3-phosphate acyltransferase esterifies an acyl-group to the sn-1 position of sn-glycerol 3-phosphate to form 1-acyl-sn-glycerol 3-phosphate (lysophosphatidic acid or LPA). Third, the enzyme 1-acyl-sn-glycerol-3-phosphate acyltransferase converts LPA into phosphatidic acid (PA or 1,2-diacyl-sn-glycerol 3-phosphate) by esterifying an acyl-group to the sn-2 position of the glycerol backbone. PA is then transferred to the inner mitochondrial membrane to continue cardiolipin synthesis. Fourth, magnesium-dependent phosphatidate cytidylyltransferase catalyzes the conversion of PA into CDP-diacylglycerol. Fifth, CDP-diacylglycerol--glycerol-3-phosphate 3-phosphatidyltransferase synthesizes phosphatidylglycerophosphate (PGP). Sixth, phosphatidylglycerophosphatase and protein-tyrosine phosphatase dephosphorylates PGP to form phosphatidylglycerol (PG). Last, cardiolipin synthase catalyzes the synthesis of cardiolipin by transferring a phosphatidyl group from a second CDP-diacylglycerol to PG. It requires a divalent metal cation cofactor.

Reactions among these elements:
1. Dihydroxyacetone phosphate + NADH => Glycerol 3-phosphate + NAD; enzyme: Glycerol-3-phosphate dehydrogenase [NAD(+)], cytoplasmic (Gpd1)
2. Isododecanoyl-CoA + Glycerol 3-phosphate => Coenzyme A + LysoPA(i-12:0/0:0); enzyme: Glycerol-3-phosphate acyltransferase

Proteins:
Glycerol-3-phosphate dehydrogenase [NAD(+)], cytoplasmic (Gpd1, P13707); Glycerol-3-phosphate dehydrogenase [NAD(+)], cytoplasmic (Gpd1, Q5DTS5); 1-Acyl-sn-glycerol-3-phosphate acyltransferase epsilon (Agpat5, Q9D1E8); 1-acyl-sn-glycerol-3-phosphate acyltransferase epsilon (Agpat5, Q8CGN6); Phosphatidate cytidylyltransferase 2 (Cds2, Q99L43); Phosphatidate cytidylyltransferase 2 (Cds2, Q6NSU1); CDP-diacylglycerol--glycerol-3-phosphate 3-phosphatidyltransferase, mitochondrial (Pgs1, Q8BHF7); CDP-diacylglycerol--glycerol-3-phosphate 3-phosphatidyltransferase, mitochondrial (Pgs1, Q8R4R7); Phosphatidylglycerophosphatase and protein-tyrosine phosphatase 1 (Ptpmt1, Q66GT5); Phosphatidylglycerophosphatase and protein-tyrosine phosphatase 1 (Ptpmt1, Q9D622); Glycerol-3-phosphate acyltransferase; Cardiolipin synthase

Genes in the diagram:
Gpam, Crls1

Metabolites:
Coenzyme A; Cytidine monophosphate; Cytidine triphosphate; Dihydroxyacetone phosphate; Glycerol 3-phosphate; Hydrogen Ion; Isododecanoyl-CoA; LysoPA(i-12:0/0:0); NAD; NADH; Nonadecanoyl-CoA; PG(16:0/16:0); Phosphate; Pyrophosphate; Water